4-aminobutanoate degradation V in Fusobacterium periodonticum
Subsystem of Generated by homology with MetaCyc database (JunGeng/Microbiota-D3), a genome-scale metabolic model of Fusobacterium periodonticum. It holds 3 reactions and 4 genes.

1. glutamate dehydrogenase (NAD-dependent);NAD-dependent glutamate dehydrogenase (GLUTAMATE-DEHYDROGENASE-RXN), EC 1.4.1.2
   L-glutamate + NAD+ + H2O → 2-oxoglutarate + ammonium + NADH + H+  (system)
   Genes: WP_005966912.1
   Rhea 15136; KEGG R00243

2. 4-hydroxybutyrate coenzyme A transferase;4-hydroxybutyrate CoA-transferase (RXN-8889)
   4-hydroxybutanoate + acetyl-CoA → 4-hydroxybutanoyl-CoA + acetate  (system)
   Genes: WP_005968868.1
   KEGG R05336

3. butyryl-CoA dehydrogenase;butanoyl-CoA dehydrogenase (BUTYRYL-COA-DEHYDROGENASE-RXN), EC 1.3.8.1
   butanoyl-CoA + ETF-Oxidized + H+ ⇌ crotonyl-CoA + ETF-Reduced  (system)
   Genes: WP_005968052.1 or WP_008794683.1
   Evidence: PMID 13130521, 13319294, 13130522, 7601336
   Rhea 24006; KEGG R01178